Geraniol degradation in Ligilactobacillus ruminis
Subsystem of Lactobacillus ruminis strain UBA626 (Tjmoutinho/Lactobacillus), a genome-scale metabolic model of Ligilactobacillus ruminis. It holds 3 reactions and 1 gene.
The model file names no subsystems; reactions are grouped by the subsystem or pathway that their identifiers have in BiGG, VMH, KEGG or MetaCyc, so a group may be only a fragment of its pathway.

1. rxn07875 (rxn07875_c), EC 1.2.1.-, 1.2.1.86
   H2O + NAD + Geranial <=> NADH + 2 H+ + Geranic acid  (cytosol)
   Genes: 1623_._17_._peg_._898

2. rxn07876 (rxn07876_c), EC 1.2.1.-
   H2O + NAD + (R)-(+)-Citronellal <=> NADH + 2 H+ + Citronellate  (cytosol)
   Genes: 1623_._17_._peg_._898

3. rxn07885 (rxn07885_c), EC 1.2.1.-
   H2O + NAD + (S)-(-)-Citronellal <=> NADH + 2 H+ + Citronellate  (cytosol)
   Genes: 1623_._17_._peg_._898